Styrene degradation in Pseudomonas putida (strain W619)
Subsystem of Path2Models BMID000000142034, a genome-scale metabolic model of Pseudomonas putida (strain W619). It holds 8 reactions and 14 genes.
The model assigns no subsystems; reactions are grouped by the KEGG pathway of their KEGG reaction, so a group may be only a fragment of its pathway. Arrows are two-way because the pipeline did not curate directions.

1. 4-Maleylacetoacetate cis-trans-isomerase, EC 5.2.1.2
   4-maleylacetoacetate <=> 4-fumarylacetoacetate(2-)  (intracellular)
   Genes: PputW619_0819 or MetaCyc_GHHJ_829_MONOMER

2. 4-fumarylacetoacetate fumarylhydrolase, EC 3.7.1.2
   H2O + 4-fumarylacetoacetate(2-) <=> H(+) + acetoacetate + fumarate(2-)  (intracellular)
   Genes: PputW619_0818 or MetaCyc_GHHJ_313_MONOMER or MetaCyc_GHHJ_828_MONOMER

3. Homogentisate:oxygen 1,2-oxidoreductase (decyclizing), EC 1.13.11.5
   H(+) + 4-maleylacetoacetate <=> homogentisate + dioxygen  (intracellular)
   Genes: PputW619_0817 or MetaCyc_GHHJ_827_MONOMER

4. Phenylacetaldehyde:NAD+ oxidoreductase, EC 1.2.1.39, 1.2.1.5
   H2O + phenylacetaldehyde + NAD(+) <=> 2 H(+) + NADH(2-) + phenylacetate  (intracellular)
   Genes: PputW619_2946

5. 2-phenylacetamide amidohydrolase, EC 3.5.1.4
   H(+) + H2O + 2-phenylacetamide <=> H(+) + NH4(+) + phenylacetate  (intracellular)
   Genes: PputW619_2551 or PputW619_3079

6. R05551, EC 3.5.1.4, 3.5.1.49
   H2O + acrylamide <=> acrylate + NH4(+)  (intracellular)
   Genes: PputW619_2551 or PputW619_3079 or MetaCyc_GHHJ_2728_MONOMER or MetaCyc_GHHJ_3122_MONOMER or MetaCyc_GHHJ_2595_MONOMER or MetaCyc_GHHJ_4346_MONOMER

7. Acrylonitrile aminohydrolase, EC 3.5.5.1, 3.5.5.5, 3.5.5.7
   H(+) + 2 H2O + acrylonitrile <=> H(+) + acrylate + NH4(+)  (intracellular)

8. acrylamide hydro-lyase, EC 4.2.1.66, 4.2.1.84
   H2O + acrylonitrile <=> acrylamide  (intracellular)

Genes: PputW619_0819, MetaCyc_GHHJ_829_MONOMER, PputW619_0817, MetaCyc_GHHJ_827_MONOMER, PputW619_0818, MetaCyc_GHHJ_313_MONOMER, MetaCyc_GHHJ_828_MONOMER, PputW619_2946, PputW619_2551, PputW619_3079, MetaCyc_GHHJ_2728_MONOMER, MetaCyc_GHHJ_3122_MONOMER, MetaCyc_GHHJ_2595_MONOMER, MetaCyc_GHHJ_4346_MONOMER